AGORA2 Lactococcus garvieae 8831: Transport, extracellular
Organism: Lactococcus garvieae 8831
137 reactions and 124 genes.
Reactions are grouped by the subsystem they have in other AGORA2 strains.

1. meso-2,6-Diaminoheptanedioate transport via proton symport, reversible
   meso-2,6-Diaminoheptanedioate [extracellular] + proton [extracellular] <=> meso-2,6-Diaminoheptanedioate [cytoplasm] + proton [cytoplasm]

2. (3,4-dihydroxyphenyl)acetate transport in via proton symport reversible
   (3,4-dihydroxyphenyl)acetate [extracellular] + proton [extracellular] <=> (3,4-dihydroxyphenyl)acetate [cytoplasm] + proton [cytoplasm]

3. Acetaldehyde Reversible Transport
   Acetaldehyde [extracellular] <=> Acetaldehyde [cytoplasm]

4. N-acetylglucosamine transport via proton symport irreversible
   N-acetyl-D-glucosamine [extracellular] + proton [extracellular] => N-acetyl-D-glucosamine [cytoplasm] + proton [cytoplasm]

5. N-Acetyl-D-glucosamine transport via PEP:Pyr PTS, EC 2.7.1.69
   N-acetyl-D-glucosamine [extracellular] + Phosphoenolpyruvate [cytoplasm] => N-acetyl-D-glucosamine 6-phosphate(2-) [cytoplasm] + Pyruvate [cytoplasm]
   Genes: LG8831_RS0107750 and unknown gene and LG8831_RS0106720 and LG8831_RS0107750

6. acetate transporter
   Acetate [extracellular] <=> Acetate [cytoplasm]

7. Adenosylcobalamin transport via ABC system
   Adenosylcobalamin [extracellular] + ATP [cytoplasm] + Water [cytoplasm] => Adenosylcobalamin [cytoplasm] + ADP [cytoplasm] + proton [cytoplasm] + hydrogenphosphate [cytoplasm]
   Genes: 913847.4.1960_54.peg or 913847.4.1961_56.peg or 913847.4.1962_55.peg

8. L-alanyl-L-aspartate transport via ABC system
   L-alanyl-L-aspartate [extracellular] + ATP [cytoplasm] + Water [cytoplasm] => ADP [cytoplasm] + L-alanyl-L-aspartate [cytoplasm] + proton [cytoplasm] + hydrogenphosphate [cytoplasm]
   Genes: LG8831_RS0109385 or LG8831_RS0109375 or LG8831_RS0109380 or LG8831_RS0109365

9. L-alanyl-L-glutamine transport via ABC system
   L-alanyl-L-glutamine [extracellular] + ATP [cytoplasm] + Water [cytoplasm] => ADP [cytoplasm] + L-alanyl-L-glutamine [cytoplasm] + proton [cytoplasm] + hydrogenphosphate [cytoplasm]
   Genes: LG8831_RS0109385 or LG8831_RS0109375 or LG8831_RS0109380 or LG8831_RS0109365

10. L-alanyl-L-glutamate transport via ABC system
   L-alanyl-L-glutamate [extracellular] + ATP [cytoplasm] + Water [cytoplasm] => ADP [cytoplasm] + L-alanyl-L-glutamate [cytoplasm] + proton [cytoplasm] + hydrogenphosphate [cytoplasm]
   Genes: LG8831_RS0109385 or LG8831_RS0109375 or LG8831_RS0109380 or LG8831_RS0109365

11. L-alanylglycine transport via ABC system
   L-alanylglycine [extracellular] + ATP [cytoplasm] + Water [cytoplasm] => ADP [cytoplasm] + L-alanylglycine [cytoplasm] + proton [cytoplasm] + hydrogenphosphate [cytoplasm]
   Genes: LG8831_RS0109385 or LG8831_RS0109375 or LG8831_RS0109380 or LG8831_RS0109365

12. L-alanyl-L-histidine transport via ABC system
   L-alanyl-L-histidine [extracellular] + ATP [cytoplasm] + Water [cytoplasm] => ADP [cytoplasm] + L-alanyl-L-histidine [cytoplasm] + proton [cytoplasm] + hydrogenphosphate [cytoplasm]
   Genes: LG8831_RS0109385 or LG8831_RS0109375 or LG8831_RS0109380 or LG8831_RS0109365

13. L-alanyl-L-leucine transport via ABC system
   L-alanyl-L-leucine [extracellular] + ATP [cytoplasm] + Water [cytoplasm] => ADP [cytoplasm] + L-alanyl-L-leucine [cytoplasm] + proton [cytoplasm] + hydrogenphosphate [cytoplasm]
   Genes: LG8831_RS0109385 or LG8831_RS0109375 or LG8831_RS0109380 or LG8831_RS0109365

14. Transport of Alanine via Pat4
   L-alanine [extracellular] <=> L-alanine [cytoplasm]
   Genes: 913847.4.377.peg or 913847.4.960.peg

15. L-alanyl-L-threonine transport via ABC system
   L-alanyl-L-threonine [extracellular] + ATP [cytoplasm] + Water [cytoplasm] => ADP [cytoplasm] + L-alanyl-L-threonine [cytoplasm] + proton [cytoplasm] + hydrogenphosphate [cytoplasm]
   Genes: LG8831_RS0109385 or LG8831_RS0109375 or LG8831_RS0109380 or LG8831_RS0109365

16. arbutin transport via PEP:Pyr PTS
   Arbutin [extracellular] + Phosphoenolpyruvate [cytoplasm] => Arbutin 6-phosphate [cytoplasm] + Pyruvate [cytoplasm]
   Genes: unknown gene and (LG8831_RS0108370 or LG8831_RS0103860) and (LG8831_RS0103860 or LG8831_RS0108370) and LG8831_RS0106720 and (LG8831_RS0103860 or LG8831_RS0108370)

17. L-arabinose transport via ABC system, EC 3.6.3.17
   L-arabinose [extracellular] + ATP [cytoplasm] + Water [cytoplasm] => ADP [cytoplasm] + L-arabinose [cytoplasm] + proton [cytoplasm] + hydrogenphosphate [cytoplasm]
   Genes: LG8831_RS0103640

18. L arginine transport in via proton symport
   L-arginine [extracellular] + proton [extracellular] => L-arginine [cytoplasm] + proton [cytoplasm]

19. Y+Lat2 Utilized Transport
   L-arginine [extracellular] + Ornithine [cytoplasm] <=> L-arginine [cytoplasm] + Ornithine [extracellular]
   Genes: 913847.4.1725.peg or 913847.4.187.peg or 913847.4.873.peg

20. arsenobetaine transport in via ABC system
   Arsenobetaine [extracellular] + ATP [cytoplasm] + Water [cytoplasm] => ADP [cytoplasm] + Arsenobetaine [cytoplasm] + proton [cytoplasm] + hydrogenphosphate [cytoplasm]
   Genes: LG8831_RS0107640 and LG8831_RS0107645 and LG8831_RS0107640

21. Biotin transport via ABC system
   ATP [cytoplasm] + Biotin [extracellular] + Water [cytoplasm] => ADP [cytoplasm] + Biotin [cytoplasm] + proton [cytoplasm] + hydrogenphosphate [cytoplasm]
   Genes: 913847.4.303_16.peg

22. Calcium transport via proton antiport, irreversible
   calcium(2+) [extracellular] + proton [cytoplasm] => calcium(2+) [cytoplasm] + proton [extracellular]

23. Cob(1)alamin transport via ABC system, EC 3.6.3.33
   ATP [cytoplasm] + Cob(I)alamin [extracellular] + Water [cytoplasm] => ADP [cytoplasm] + Cob(I)alamin [cytoplasm] + proton [cytoplasm] + hydrogenphosphate [cytoplasm]
   Genes: LG8831_RS0110455 and unknown gene and LG8831_RS0110460 and LG8831_RS0110450

24. Cob(II)alamin transport via ABC system
   ATP [cytoplasm] + Cob(II)alamin [extracellular] + Water [cytoplasm] => ADP [cytoplasm] + Cob(II)alamin [cytoplasm] + proton [cytoplasm] + hydrogenphosphate [cytoplasm]
   Genes: LG8831_RS0110450 and LG8831_RS0110460 and LG8831_RS0110455

25. cadmium transport out via ABC system, EC 3.6.3.3, 3.6.3.46
   ATP [cytoplasm] + Cadmium [cytoplasm] + Water [cytoplasm] => ADP [cytoplasm] + Cadmium [extracellular] + proton [cytoplasm] + hydrogenphosphate [cytoplasm]
   Genes: LG8831_RS0102410 or LG8831_RS0106820 or LG8831_RS0107745 or LG8831_RS0106315

26. cellobiose transport via PEPPyr PTS
   cellobiose [extracellular] + Phosphoenolpyruvate [cytoplasm] => 6-Phospho-beta-D-glucosyl-(1,4)-D-glucose [cytoplasm] + Pyruvate [cytoplasm]
   Genes: ((LG8831_RS0103995 or LG8831_RS0103910 or LG8831_RS0101575 or LG8831_RS0107085 or LG8831_RS0107325) and LG8831_RS0107105) or LG8831_RS0104005 or LG8831_RS0107080 or LG8831_RS0107100

27. L-cysteinylglycine transport via ABC system
   ATP [cytoplasm] + L-cysteinylglycine [extracellular] + Water [cytoplasm] => ADP [cytoplasm] + L-cysteinylglycine [cytoplasm] + proton [cytoplasm] + hydrogenphosphate [cytoplasm]
   Genes: LG8831_RS0109385 or LG8831_RS0109375 or LG8831_RS0109380 or LG8831_RS0109365

28. CO2 Transporter via Diffusion
   Carbon dioxide [extracellular] <=> Carbon dioxide [cytoplasm]

29. cobalt transport in/out via permease (no H+)
   Co2+ [cytoplasm] <=> Co2+ [extracellular]
   Genes: LG8831_RS0110240

30. Crotono-betaine ABC transport
   ATP [cytoplasm] + crotonobetaine [extracellular] + Water [cytoplasm] => ADP [cytoplasm] + crotonobetaine [cytoplasm] + proton [cytoplasm] + hydrogenphosphate [cytoplasm]
   Genes: LG8831_RS0107645 and LG8831_RS0107640 and LG8831_RS0107640

31. L-cysteine transport via ABC system, EC 3.6.3.21
   ATP [cytoplasm] + L-cysteine [extracellular] + Water [cytoplasm] => ADP [cytoplasm] + L-cysteine [cytoplasm] + proton [cytoplasm] + hydrogenphosphate [cytoplasm]
   Genes: 913847.4.1310_19.peg or 913847.4.344_20.peg or 913847.4.345_19.peg or 913847.4.737_19.peg

32. D-Alanine Transport via Proton Symport
   D-alanine [extracellular] + proton [extracellular] <=> D-alanine [cytoplasm] + proton [cytoplasm]
   Genes: LG8831_RS0102055 or (LG8831_RS0102055 and unknown gene)

33. Gemcitabine (2,2-difluorodeoxycytidine) Purine nucleoside ABC transporter
   ATP [cytoplasm] + Gemcitabine [extracellular] + Water [cytoplasm] => ADP [cytoplasm] + Gemcitabine [cytoplasm] + proton [cytoplasm] + hydrogenphosphate [cytoplasm]

34. 2,2-Difluorodeoxyuridine export
   2,2-Difluorodeoxyuridine [cytoplasm] => 2,2-Difluorodeoxyuridine [extracellular]

35. Deoxyribose transport via ABC system
   ATP [cytoplasm] + 2-deoxy-D-ribose [extracellular] + Water [cytoplasm] => ADP [cytoplasm] + 2-deoxy-D-ribose [cytoplasm] + proton [cytoplasm] + hydrogenphosphate [cytoplasm]
   Genes: LG8831_RS0107415 and unknown genes

36. d_Serine transport via proton symport
   proton [extracellular] + D-serine [extracellular] <=> proton [cytoplasm] + D-serine [cytoplasm]
   Genes: LG8831_RS0102055

37. ethanol reversible transport via proton symport
   Ethanol [extracellular] + proton [extracellular] <=> Ethanol [cytoplasm] + proton [cytoplasm]

38. iron (II) transport via ABC system
   ATP [cytoplasm] + Fe2+ [extracellular] + Water [cytoplasm] => ADP [cytoplasm] + Fe2+ [cytoplasm] + proton [cytoplasm] + hydrogenphosphate [cytoplasm]
   Genes: LG8831_RS0101015 or WP_019293032.1

39. iron (III) transport via ABC system, EC 3.6.3.30
   ATP [cytoplasm] + Fe3+ [extracellular] + Water [cytoplasm] => ADP [cytoplasm] + Fe3+ [cytoplasm] + proton [cytoplasm] + hydrogenphosphate [cytoplasm]

40. Ferrichrome transport via ABC module
   ATP [cytoplasm] + Ferrichrome [extracellular] + Water [cytoplasm] => ADP [cytoplasm] + Ferrichrome [cytoplasm] + proton [cytoplasm] + hydrogenphosphate [cytoplasm]
   Genes: LG8831_RS0106535 and unknown genes

41. formate transport via diffusion
   Formate [extracellular] <=> Formate [cytoplasm]

42. D-fructose transport via PEP:Pyr PTS
   D-Fructose [extracellular] + Phosphoenolpyruvate [cytoplasm] => D-Fructose 1-phosphate [cytoplasm] + Pyruvate [cytoplasm]
   Genes: (LG8831_RS0104400 or LG8831_RS0102480) and unknown gene and LG8831_RS0106720 and (LG8831_RS0102480 or LG8831_RS0104395) and (LG8831_RS0102480 or LG8831_RS0104400)

43. Galactitol transport via PEP:Pyr PTS
   galactitol [extracellular] + Phosphoenolpyruvate [cytoplasm] => Galactitol 1-phosphate [cytoplasm] + Pyruvate [cytoplasm]
   Genes: unknown genes and LG8831_RS0106720

44. D-galactose transport via ABC system, EC 3.6.3.17
   ATP [cytoplasm] + D-Galactose [extracellular] + Water [cytoplasm] => ADP [cytoplasm] + D-Galactose [cytoplasm] + proton [cytoplasm] + hydrogenphosphate [cytoplasm]

45. D-glucosamine transport via PEP:Pyr PTS
   D-Glucosamine [extracellular] + Phosphoenolpyruvate [cytoplasm] => D-Glucosamine 6-phosphate [cytoplasm] + Pyruvate [cytoplasm]
   Genes: unknown gene and LG8831_RS0106720

46. gbbtn[c] ABC transport
   ATP [cytoplasm] + gamma-butyrobetaine [extracellular] + Water [cytoplasm] => ADP [cytoplasm] + gamma-butyrobetaine [cytoplasm] + proton [cytoplasm] + hydrogenphosphate [cytoplasm]
   Genes: LG8831_RS0107640 and LG8831_RS0107640 and LG8831_RS0107645

47. D-gluconate transport via proton symport, reversible
   D-gluconate [extracellular] + proton [extracellular] <=> D-gluconate [cytoplasm] + proton [cytoplasm]
   Genes: LG8831_RS0101645

48. D-glucose transport via ABC system, EC 3.6.3.17
   ATP [cytoplasm] + D-glucose [extracellular] + Water [cytoplasm] => ADP [cytoplasm] + D-glucose [cytoplasm] + proton [cytoplasm] + hydrogenphosphate [cytoplasm]
   Genes: LG8831_RS0103640

49. D-glucose transport via PEP:Pyr PTS
   D-glucose [extracellular] + Phosphoenolpyruvate [cytoplasm] => D-Glucose 6-phosphate [cytoplasm] + Pyruvate [cytoplasm]
   Genes: unknown genes and LG8831_RS0106720 and unknown genes or (LG8831_RS10705 and LG8831_RS10705)

50. 4-aminobutyrate/glutamate antiport
   4-Aminobutanoate [cytoplasm] + L-glutamate [extracellular] <=> 4-Aminobutanoate [extracellular] + L-glutamate [cytoplasm]
   Genes: LG8831_RS0110300

51. Glycyl-L-asparagine transport via ABC system
   ATP [cytoplasm] + Glycyl-L-asparagine [extracellular] + Water [cytoplasm] => ADP [cytoplasm] + Glycyl-L-asparagine [cytoplasm] + proton [cytoplasm] + hydrogenphosphate [cytoplasm]
   Genes: LG8831_RS0109385 or LG8831_RS0109375 or LG8831_RS0109380 or LG8831_RS0109365

52. Glycyl-L-aspartate transport via ABC system
   ATP [cytoplasm] + Glycyl-L-aspartate [extracellular] + Water [cytoplasm] => ADP [cytoplasm] + Glycyl-L-aspartate [cytoplasm] + proton [cytoplasm] + hydrogenphosphate [cytoplasm]
   Genes: LG8831_RS0109385 or LG8831_RS0109375 or LG8831_RS0109380 or LG8831_RS0109365

53. Glycine betaine transport via ABC system
   ATP [cytoplasm] + glycine betaine [extracellular] + Water [cytoplasm] => ADP [cytoplasm] + glycine betaine [cytoplasm] + proton [cytoplasm] + hydrogenphosphate [cytoplasm]
   Genes: (LG8831_RS0107640 and LG8831_RS0107645 and LG8831_RS0107640) or LG8831_RS0100385 or LG8831_RS0100380 or LG8831_RS0107645

54. Gly-Cys ABC transporter
   ATP [cytoplasm] + Gly-Cys [extracellular] + Water [cytoplasm] => ADP [cytoplasm] + Gly-Cys [cytoplasm] + proton [cytoplasm] + hydrogenphosphate [cytoplasm]
   Genes: LG8831_RS0109385 or LG8831_RS0109375 or LG8831_RS0109380 or LG8831_RS0109365

55. Glycerol Transport via Channel
   Glycerol [cytoplasm] <=> Glycerol [extracellular]
   Genes: LG8831_RS0104405

56. Glycyl-L-glutamine transport via ABC system
   ATP [cytoplasm] + Glycyl-L-glutamine [extracellular] + Water [cytoplasm] => ADP [cytoplasm] + Glycyl-L-glutamine [cytoplasm] + proton [cytoplasm] + hydrogenphosphate [cytoplasm]
   Genes: LG8831_RS0109385 or LG8831_RS0109375 or LG8831_RS0109380 or LG8831_RS0109365

57. Glycyl-L-glutamate transport via ABC system
   ATP [cytoplasm] + Glycyl-L-glutamate [extracellular] + Water [cytoplasm] => ADP [cytoplasm] + Glycyl-L-glutamate [cytoplasm] + proton [cytoplasm] + hydrogenphosphate [cytoplasm]
   Genes: LG8831_RS0109385 or LG8831_RS0109375 or LG8831_RS0109380 or LG8831_RS0109365

58. Transport of Glycylleucine by the Apical Pept1 Amino Acid Transporters
   Glycylleucine [extracellular] + proton [extracellular] => Glycylleucine [cytoplasm] + proton [cytoplasm]
   Genes: LG8831_RS0109385 or LG8831_RS0109375 or LG8831_RS0109380 or LG8831_RS0109365

59. Glycyl-L-methionine transport via ABC system
   ATP [cytoplasm] + Glycyl-L-methionine [extracellular] + Water [cytoplasm] => ADP [cytoplasm] + Glycyl-L-methionine [cytoplasm] + proton [cytoplasm] + hydrogenphosphate [cytoplasm]
   Genes: LG8831_RS0109385 or LG8831_RS0109375 or LG8831_RS0109380 or LG8831_RS0109365

60. Glycyl-L-phenylalanine transport via ABC system
   ATP [cytoplasm] + Glycylphenylalanine [extracellular] + Water [cytoplasm] => ADP [cytoplasm] + Glycylphenylalanine [cytoplasm] + proton [cytoplasm] + hydrogenphosphate [cytoplasm]
   Genes: LG8831_RS0109385 or LG8831_RS0109375 or LG8831_RS0109380 or LG8831_RS0109365

61. Glycyl-L-proline transport via ABC system
   ATP [cytoplasm] + Glycylproline [extracellular] + Water [cytoplasm] => ADP [cytoplasm] + Glycylproline [cytoplasm] + proton [cytoplasm] + hydrogenphosphate [cytoplasm]
   Genes: LG8831_RS0109385 or LG8831_RS0109375 or LG8831_RS0109380 or LG8831_RS0109365

62. Glycyl-L-tyrosine transport via ABC system
   ATP [cytoplasm] + Glycyl-L-tyrosine [extracellular] + Water [cytoplasm] => ADP [cytoplasm] + Glycyl-L-tyrosine [cytoplasm] + proton [cytoplasm] + hydrogenphosphate [cytoplasm]
   Genes: LG8831_RS0109385 or LG8831_RS0109375 or LG8831_RS0109380 or LG8831_RS0109365

63. Glycine Reversible Transport via Proton Symport
   Glycine [extracellular] + proton [extracellular] <=> Glycine [cytoplasm] + proton [cytoplasm]
   Genes: 913847.4.377_7.peg or 913847.4.960_7.peg

64. H2O Transport via Diffusion
   Water [extracellular] <=> Water [cytoplasm]

65. Heme transport via ABC system, EC 3.6.3.41
   ATP [cytoplasm] + Water [cytoplasm] + Protoheme [extracellular] => ADP [cytoplasm] + proton [cytoplasm] + Protoheme [cytoplasm] + hydrogenphosphate [cytoplasm]

66. Mercury (Hg+2) ABC transporter
   ATP [cytoplasm] + Water [cytoplasm] + Hg2+ [cytoplasm] => ADP [cytoplasm] + proton [cytoplasm] + Hg2+ [extracellular] + hydrogenphosphate [cytoplasm]
   Genes: LG8831_RS0102410 or LG8831_RS0106315 or LG8831_RS0107745 or LG8831_RS0106820

67. Transport of L-Histidine by Y+ Transporter
   L-histidine [cytoplasm] <=> L-histidine [extracellular]
   Genes: 913847.4.1794_16.peg

68. Hypoxanthine Transport
   Hypoxanthine [extracellular] <=> Hypoxanthine [cytoplasm]
   Genes: LG8831_RS0101440

69. L-isoleucine reversible transport via proton symport
   proton [extracellular] + L-isoleucine [extracellular] <=> proton [cytoplasm] + L-isoleucine [cytoplasm]

70. lactose transport via ABC system (import)
   ATP [cytoplasm] + Water [cytoplasm] + Lactose [extracellular] => ADP [cytoplasm] + proton [cytoplasm] + Lactose [cytoplasm] + hydrogenphosphate [cytoplasm]

71. L-leucine reversible transport via proton symport
   proton [extracellular] + L-leucine [extracellular] <=> proton [cytoplasm] + L-leucine [cytoplasm]

72. L-lysine reversible transport via proton symport
   proton [extracellular] + L-lysine [extracellular] <=> proton [cytoplasm] + L-lysine [cytoplasm]
   Genes: 913847.4.449_23_24.peg or 913847.4.449_23_24.peg or 913847.4.450_25.peg or 913847.4.454_25.peg or 913847.4.455_23_24.peg or 913847.4.455_23_24.peg

73. L-Lactate Reversible Transport via Proton Symport
   proton [extracellular] + L-lactate [extracellular] <=> proton [cytoplasm] + L-lactate [cytoplasm]

74. maltohexaose transport via ABC system
   ATP [cytoplasm] + Water [cytoplasm] + Maltohexaose [extracellular] => ADP [cytoplasm] + proton [cytoplasm] + Maltohexaose [cytoplasm] + hydrogenphosphate [cytoplasm]
   Genes: LG8831_RS0106600 or LG8831_RS0106605 or LG8831_RS0106595

75. Maltotriose transport via ABC system, EC 3.6.3
   ATP [cytoplasm] + Water [cytoplasm] + maltotriose [extracellular] => ADP [cytoplasm] + proton [cytoplasm] + maltotriose [cytoplasm] + hydrogenphosphate [cytoplasm]
   Genes: LG8831_RS0106595 and LG8831_RS0106600 and unknown gene and LG8831_RS0106605

76. maltose transport via ABC system, EC 3.6.3.19
   ATP [cytoplasm] + Water [cytoplasm] + Maltose [extracellular] => ADP [cytoplasm] + proton [cytoplasm] + Maltose [cytoplasm] + hydrogenphosphate [cytoplasm]
   Genes: LG8831_RS0103640 or (LG8831_RS0106605 and LG8831_RS0106600 and LG8831_RS0106595)

77. maltose transport via PEP:Pyr PTS
   Maltose [extracellular] + Phosphoenolpyruvate [cytoplasm] => Maltose 6-phosphate [cytoplasm] + Pyruvate [cytoplasm]
   Genes: unknown gene and LG8831_RS10705 and LG8831_RS0106720 and LG8831_RS10705

78. mannose transport via ABC transporter
   ATP [cytoplasm] + Water [cytoplasm] + D-Mannose [extracellular] => ADP [cytoplasm] + proton [cytoplasm] + D-Mannose [cytoplasm] + hydrogenphosphate [cytoplasm]

79. D-mannose transport via PEP:Pyr PTS
   D-Mannose [extracellular] + Phosphoenolpyruvate [cytoplasm] => D-Mannose 6-phosphate [cytoplasm] + Pyruvate [cytoplasm]
   Genes: LG8831_RS0101330 or (LG8831_RS0101320 and (LG8831_RS0108670 or LG8831_RS0101320) and (LG8831_RS0101325 or LG8831_RS0110140) and LG8831_RS0106720 and unknown gene)

80. L-methionyl-L-alanine transport via ABC system
   ATP [cytoplasm] + Water [cytoplasm] + L-methionyl-L-alanine [extracellular] => ADP [cytoplasm] + proton [cytoplasm] + L-methionyl-L-alanine [cytoplasm] + hydrogenphosphate [cytoplasm]
   Genes: LG8831_RS0109385 or LG8831_RS0109375 or LG8831_RS0109380 or LG8831_RS0109365

81. D-methionine transport via ABC system
   ATP [cytoplasm] + Water [cytoplasm] + D-Methionine [extracellular] => ADP [cytoplasm] + proton [cytoplasm] + D-Methionine [cytoplasm] + hydrogenphosphate [cytoplasm]
   Genes: unknown gene and LG8831_RS0104885 and unknown gene

82. L-methionine S-oxide transport via ABC system
   ATP [cytoplasm] + Water [cytoplasm] + L-Methionine Sulfoxide [extracellular] => ADP [cytoplasm] + proton [cytoplasm] + L-Methionine Sulfoxide [cytoplasm] + hydrogenphosphate [cytoplasm]
   Genes: unknown gene and LG8831_RS0104885 and unknown gene

83. L-methionine R-oxide transport via ABC system
   ATP [cytoplasm] + Water [cytoplasm] + L-methionine-R-sulfoxide [extracellular] => ADP [cytoplasm] + proton [cytoplasm] + L-methionine-R-sulfoxide [cytoplasm] + hydrogenphosphate [cytoplasm]
   Genes: LG8831_RS0104885 and unknown genes

84. L-methionine transport via ABC system
   ATP [cytoplasm] + Water [cytoplasm] + L-methionine [extracellular] => ADP [cytoplasm] + proton [cytoplasm] + L-methionine [cytoplasm] + hydrogenphosphate [cytoplasm]
   Genes: 913847.4.1744_24.peg or 913847.4.916_25.peg or 913847.4.917_23.peg

85. mannitol transport via PEP:Pyr PTS
   D-Mannitol [extracellular] + Phosphoenolpyruvate [cytoplasm] => D-Mannitol 1-phosphate [cytoplasm] + Pyruvate [cytoplasm]
   Genes: LG8831_RS0104165 and unknown gene and LG8831_RS0104155 and LG8831_RS0104165 and LG8831_RS0106720

86. manganese transport via ABC system, EC 3.6.3.35
   ATP [cytoplasm] + Water [cytoplasm] + Mn2+ [extracellular] => ADP [cytoplasm] + proton [cytoplasm] + Mn2+ [cytoplasm] + hydrogenphosphate [cytoplasm]
   Genes: LG8831_RS0109780 and LG8831_RS0109775 and unknown gene and LG8831_RS0109770

87. manganese transport in via proton symport
   proton [extracellular] + Mn2+ [extracellular] => proton [cytoplasm] + Mn2+ [cytoplasm]
   Genes: LG8831_RS0107310

88. Nicotinic acid transport in via ABC transporter
   ATP [cytoplasm] + Water [cytoplasm] + Nicotinate [extracellular] => ADP [cytoplasm] + proton [cytoplasm] + Nicotinate [cytoplasm] + hydrogenphosphate [cytoplasm]
   Genes: 913847.4.354.peg

89. Sodium Proton Antiporter (H:Na Is 1:1)
   proton [extracellular] + Sodium [cytoplasm] <=> proton [cytoplasm] + Sodium [extracellular]
   Genes: LG8831_RS0109445 or LG8831_RS0103145 or LG8831_RS0103830 or LG8831_RS0107160 or ((LG8831_RS0103145 or LG8831_RS0103830 or LG8831_RS0109445 or LG8831_RS0107160) and WP_019293122.1)

90. Transport of Ammonium ion, EC 3.2.1.18
   Ammonium [extracellular] <=> Ammonium [cytoplasm]

91. NMN permease
   NMN [extracellular] => NMN [cytoplasm]
   Genes: 913847.4.1164_8.peg

92. O2 transport in via diffusion
   O2 [extracellular] => O2 [cytoplasm]

93. Lead (Pb+2) ABC transporter
   ATP [cytoplasm] + Water [cytoplasm] + Lead [cytoplasm] => ADP [cytoplasm] + proton [cytoplasm] + Lead [extracellular] + hydrogenphosphate [cytoplasm]
   Genes: LG8831_RS0106820 or LG8831_RS0107745 or LG8831_RS0106315 or LG8831_RS0102410

94. L-phenylalanine reversible transport via proton symport
   proton [extracellular] + L-phenylalanine [extracellular] <=> proton [cytoplasm] + L-phenylalanine [cytoplasm]

95. phosphate transport via ABC system, EC 3.6.3.27
   ATP [cytoplasm] + Water [cytoplasm] + hydrogenphosphate [extracellular] => ADP [cytoplasm] + proton [cytoplasm] + 2 hydrogenphosphate [cytoplasm]
   Genes: (LG8831_RS0101355 or LG8831_RS0101360) and (LG8831_RS0101375 or LG8831_RS0101380) and LG8831_RS0101365 and LG8831_RS0101370

96. PIt7ir
   3 Sodium [extracellular] + hydrogenphosphate [extracellular] => 3 Sodium [cytoplasm] + hydrogenphosphate [cytoplasm]
   Genes: LG8831_RS0100710

97. Pantothenate transport via ECF transporter
   ATP [cytoplasm] + Water [cytoplasm] + (R)-Pantothenate [extracellular] => ADP [cytoplasm] + proton [cytoplasm] + hydrogenphosphate [cytoplasm] + (R)-Pantothenate [cytoplasm]
   Genes: 913847.4.43.peg

98. L-proline transport via ABC system
   ATP [cytoplasm] + Water [cytoplasm] + L-proline [extracellular] => ADP [cytoplasm] + proton [cytoplasm] + hydrogenphosphate [cytoplasm] + L-proline [cytoplasm]
   Genes: LG8831_RS0100385 or LG8831_RS0100380

99. Putrescine-ABC transport, EC 3.6.3.31
   ATP [cytoplasm] + Water [cytoplasm] + Putrescine [extracellular] => ADP [cytoplasm] + proton [cytoplasm] + hydrogenphosphate [cytoplasm] + Putrescine [cytoplasm]
   Genes: unknown gene and LG8831_RS0104075 and LG8831_RS0104080 and LG8831_RS0104090 and unknown gene and LG8831_RS0104085 and unknown gene

100. Pyridoxine transport via ECF transporter
   ATP [cytoplasm] + Water [cytoplasm] + Pyridoxine [extracellular] => ADP [cytoplasm] + proton [cytoplasm] + hydrogenphosphate [cytoplasm] + Pyridoxine [cytoplasm]
   Genes: 913847.4.1717_18.peg

101. Ubiquinone-8 uptake via ABC transporter
   ATP [cytoplasm] + Water [cytoplasm] + Ubiquinone-8 [extracellular] => ADP [cytoplasm] + proton [cytoplasm] + hydrogenphosphate [cytoplasm] + Ubiquinone-8 [cytoplasm]

102. riboflavin transport in via proton symport reversible
   proton [extracellular] + Riboflavin [extracellular] <=> proton [cytoplasm] + Riboflavin [cytoplasm]
   Genes: LG8831_RS0103835

103. Riboflavin Transport (ATP Dependent)
   ATP [cytoplasm] + Water [cytoplasm] + Riboflavin [extracellular] => ADP [cytoplasm] + proton [cytoplasm] + hydrogenphosphate [cytoplasm] + Riboflavin [cytoplasm]
   Genes: 913847.4.711.peg

104. salicin transport via PEP:Pyr PTS
   Phosphoenolpyruvate [cytoplasm] + Salicin [extracellular] => Pyruvate [cytoplasm] + Salicin 6-phosphate [cytoplasm]
   Genes: LG8831_RS0106720 and (LG8831_RS0103860 or LG8831_RS0108370) and unknown gene and (LG8831_RS0108370 or LG8831_RS0103860) and (LG8831_RS0108370 or LG8831_RS0103860)

105. D sorbitol transport via PEPPyr PTS
   Phosphoenolpyruvate [cytoplasm] + D-glucitol [extracellular] => Pyruvate [cytoplasm] + D-Sorbitol 6-phosphate [cytoplasm]
   Genes: LG8831_RS0106720 and unknown genes

106. L-serine reversible transport via proton symport
   proton [extracellular] + L-serine [extracellular] <=> proton [cytoplasm] + L-serine [cytoplasm]
   Genes: LG8831_RS0102055

107. Siroheme transport via ABC system
   ATP [cytoplasm] + Water [cytoplasm] + Siroheme [extracellular] => ADP [cytoplasm] + proton [cytoplasm] + hydrogenphosphate [cytoplasm] + Siroheme [cytoplasm]

108. sulfate transport in via proton symport
   proton [extracellular] + sulfate [extracellular] <=> proton [cytoplasm] + sulfate [cytoplasm]

109. spermidine transport via ABC system, EC 3.6.3.31
   ATP [cytoplasm] + Water [cytoplasm] + Spermidine [extracellular] => ADP [cytoplasm] + proton [cytoplasm] + hydrogenphosphate [cytoplasm] + Spermidine [cytoplasm]
   Genes: unknown gene and LG8831_RS0104085 and LG8831_RS0104090 and unknown gene and LG8831_RS0104075 and LG8831_RS0104080 and unknown gene

110. succinate transport via proton symport
   proton [extracellular] + Succinate [extracellular] <=> proton [cytoplasm] + Succinate [cytoplasm]

111. sucrose transport via PEP:Pyr PTS, EC 2.7.1.69
   Phosphoenolpyruvate [cytoplasm] + Sucrose [extracellular] => Pyruvate [cytoplasm] + Sucrose 6-phosphate [cytoplasm]
   Genes: (LG8831_RS10715 or LG8831_RS0103020) and LG8831_RS0106720 and unknown gene and (LG8831_RS10715 or LG8831_RS0103020)

112. thiamine transport via ABC system
   ATP [cytoplasm] + Water [cytoplasm] + Thiamin [extracellular] => ADP [cytoplasm] + proton [cytoplasm] + hydrogenphosphate [cytoplasm] + Thiamin [cytoplasm]
   Genes: 913847.4.964.peg

113. L-threonine reversible transport via proton symport
   proton [extracellular] + L-threonine [extracellular] <=> proton [cytoplasm] + L-threonine [cytoplasm]

114. trehalose transport via PEP:Pyr PTS, EC 2.7.1.69
   Phosphoenolpyruvate [cytoplasm] + Trehalose [extracellular] => Pyruvate [cytoplasm] + alpha,alpha-Trehalose 6-phosphate [cytoplasm]
   Genes: unknown gene and LG8831_RS0106720 and unknown genes

115. L-tryptophan reversible transport via proton symport
   proton [extracellular] + L-tryptophan [extracellular] <=> proton [cytoplasm] + L-tryptophan [cytoplasm]

116. L-tyrosine reversible transport via proton symport
   proton [extracellular] + L-tyrosine [extracellular] <=> proton [cytoplasm] + L-tyrosine [cytoplasm]

117. uracil transport in via proton symport
   proton [extracellular] + uracil [extracellular] => proton [cytoplasm] + uracil [cytoplasm]
   Genes: LG8831_RS0101660

118. L-valine reversible transport via proton symport
   proton [extracellular] + L-valine [extracellular] <=> proton [cytoplasm] + L-valine [cytoplasm]

119. xanthine transport in via proton symport
   proton [extracellular] + Xanthine [extracellular] => proton [cytoplasm] + Xanthine [cytoplasm]
   Genes: LG8831_RS0108010 or WP_019294021.1

120. zinc transport via ABC system, EC 3.6.3.5
   ATP [cytoplasm] + Water [cytoplasm] + Zinc [extracellular] => ADP [cytoplasm] + proton [cytoplasm] + hydrogenphosphate [cytoplasm] + Zinc [cytoplasm]
   Genes: LG8831_RS0100640 and LG8831_RS0100635 and unknown gene

121. Major Facilitator(MFS) TCDB:2.A.1.14.6
   Chloride [extracellular] <=> Chloride [cytoplasm]
   Genes: LG8831_RS0104435

122. 7-Aminoclonazepam transport, reversible, hypothetical reaction
   7-Aminoclonazepam [extracellular] <=> 7-Aminoclonazepam [cytoplasm]

123. 7-Amino Nitrozepam transport, reversible, hypothetical reaction
   7-Amino Nitrozepam [extracellular] <=> 7-Amino Nitrozepam [cytoplasm]

124. Chloramphenicol transport, reversible, hypothetical reaction
   Chloramphenicol [extracellular] <=> Chloramphenicol [cytoplasm]

125. Clonazepam transport, reversible, hypothetical reaction
   Clonazepam [extracellular] <=> Clonazepam [cytoplasm]

126. Nitrosochloramphenicol transport, reversible, hypothetical reaction
   Nitrosochloramphenicol [extracellular] <=> Nitrosochloramphenicol [cytoplasm]

127. Nitrazepam transport, reversible, hypothetical reaction
   Nitrazepam, Benzalin, Neozepam [extracellular] <=> Nitrazepam, Benzalin, Neozepam [cytoplasm]

128. Copper transport via ABC system, EC 3.6.3.4
   ATP [cytoplasm] + Cu2+ [extracellular] + Water [cytoplasm] => ADP [cytoplasm] + Cu2+ [cytoplasm] + proton [cytoplasm] + hydrogenphosphate [cytoplasm]
   Genes: LG8831_RS0102410 or WP_019293836.1 or WP_019293970.1 or LG8831_RS0107745 or LG8831_RS0106315 or LG8831_RS0106820

129. Copper export via ATPase, EC 3.6.3, 3.6.3.4
   ATP [cytoplasm] + Cu2+ [cytoplasm] + Water [cytoplasm] => ADP [cytoplasm] + Cu2+ [extracellular] + proton [cytoplasm] + hydrogenphosphate [cytoplasm]
   Genes: WP_019293836.1 or WP_019293970.1 or LG8831_RS0102410 or LG8831_RS0106820 or LG8831_RS0106315 or LG8831_RS0107745

130. Folate Transport by ABCa11
   ATP [cytoplasm] + Folate [cytoplasm] + Water [cytoplasm] => ADP [cytoplasm] + Folate [extracellular] + proton [cytoplasm] + hydrogenphosphate [cytoplasm]
   Genes: 913847.4.1000_26.peg or 913847.4.1001_27.peg or 913847.4.1002_27.peg or 913847.4.975_25.peg

131. Folate Transport via Proton Symport
   Folate [extracellular] + proton [extracellular] <=> Folate [cytoplasm] + proton [cytoplasm]

132. potassium transport via uniport reversible (facilitated diffusion)
   potassium [extracellular] <=> potassium [cytoplasm]

133. potassium proton antiporter irreversible
   proton [extracellular] + potassium [cytoplasm] => proton [cytoplasm] + potassium [extracellular]
   Genes: LG8831_RS0103215 or LG8831_RS0108575 or LG8831_RS0103210

134. magnesium transport via ABC system, EC 3.6.3.2
   ATP [cytoplasm] + Water [cytoplasm] + magnesium [extracellular] => ADP [cytoplasm] + proton [cytoplasm] + magnesium [cytoplasm] + hydrogenphosphate [cytoplasm]

135. magnesium transport in/out via permease (no H+)
   magnesium [cytoplasm] <=> magnesium [extracellular]
   Genes: WP_019293489.1 or WP_019293589.1 or LG8831_RS0110240

136. D-ribose transport out via ABC system
   ATP [cytoplasm] + Water [cytoplasm] + D-ribose [cytoplasm] => ADP [cytoplasm] + proton [cytoplasm] + hydrogenphosphate [cytoplasm] + D-ribose [extracellular]
   Genes: LG8831_RS0107415 and unknown genes

137. D-ribose transport via ABC system, EC 3.6.3.17
   ATP [cytoplasm] + Water [cytoplasm] + D-ribose [extracellular] => ADP [cytoplasm] + proton [cytoplasm] + hydrogenphosphate [cytoplasm] + D-ribose [cytoplasm]
   Genes: (unknown gene and LG8831_RS0107415 and unknown genes or LG8831_RS0107420

Genes: LG8831_RS0107750, LG8831_RS0106720, 913847.4.1960_54.peg, 913847.4.1961_56.peg, 913847.4.1962_55.peg, LG8831_RS0109385, LG8831_RS0109375, LG8831_RS0109380, LG8831_RS0109365, 913847.4.377.peg, 913847.4.960.peg, LG8831_RS0108370, LG8831_RS0103860, LG8831_RS0103640, LG8831_RS0107640, LG8831_RS0107645, 913847.4.303_16.peg, LG8831_RS0110455, LG8831_RS0110460, LG8831_RS0110450, LG8831_RS0102410, LG8831_RS0106820, LG8831_RS0107745, LG8831_RS0106315, LG8831_RS0103995, LG8831_RS0103910, LG8831_RS0101575, LG8831_RS0107085, LG8831_RS0107325, LG8831_RS0107105, LG8831_RS0104005, LG8831_RS0107080, LG8831_RS0107100, LG8831_RS0110240, 913847.4.1310_19.peg, 913847.4.344_20.peg, 913847.4.345_19.peg, 913847.4.737_19.peg, WP_019293836.1, WP_019293970.1, LG8831_RS0102055, LG8831_RS0107415, LG8831_RS0101015, WP_019293032.1, LG8831_RS0106535, 913847.4.1000_26.peg, 913847.4.1001_27.peg, 913847.4.1002_27.peg, 913847.4.975_25.peg, LG8831_RS0104400, LG8831_RS0102480, LG8831_RS0104395, LG8831_RS0101645, LG8831_RS10705, LG8831_RS0110300, LG8831_RS0100385, LG8831_RS0100380, LG8831_RS0104405, 913847.4.377_7.peg, 913847.4.960_7.peg, 913847.4.1794_16.peg, LG8831_RS0101440, LG8831_RS0103215, LG8831_RS0108575, LG8831_RS0103210, 913847.4.449_23_24.peg, 913847.4.450_25.peg, 913847.4.454_25.peg, 913847.4.455_23_24.peg, LG8831_RS0106600, LG8831_RS0106605, LG8831_RS0106595, LG8831_RS0101330, LG8831_RS0101320, LG8831_RS0108670, LG8831_RS0101325, LG8831_RS0110140, LG8831_RS0104885, 913847.4.1744_24.peg, 913847.4.916_25.peg, 913847.4.917_23.peg, WP_019293489.1, WP_019293589.1, LG8831_RS0104165, LG8831_RS0104155, LG8831_RS0109780, LG8831_RS0109775, LG8831_RS0109770, LG8831_RS0107310, 913847.4.354.peg, LG8831_RS0109445, LG8831_RS0103145, LG8831_RS0103830, LG8831_RS0107160, WP_019293122.1, 913847.4.1164_8.peg, LG8831_RS0101355, LG8831_RS0101360, LG8831_RS0101375, LG8831_RS0101380, LG8831_RS0101365, LG8831_RS0101370, LG8831_RS0100710, 913847.4.43.peg, LG8831_RS0104075, LG8831_RS0104080, LG8831_RS0104090, LG8831_RS0104085, 913847.4.1717_18.peg, LG8831_RS0103835, 913847.4.711.peg, LG8831_RS0107420, LG8831_RS10715, LG8831_RS0103020, 913847.4.964.peg, LG8831_RS0101660, LG8831_RS0108010, WP_019294021.1, LG8831_RS0100640, LG8831_RS0100635, 913847.4.1725.peg, 913847.4.187.peg, 913847.4.873.peg, LG8831_RS0104435